One subsystem of bin_48 (hariszaf/microbetag), a genome-scale metabolic model of an organism or community that the file does not name: 8 reactions and 8 genes.
The model file names no subsystems; reactions are grouped by the subsystem or pathway that their identifiers have in BiGG, VMH, KEGG or MetaCyc, so a group may be only a fragment of its pathway.

1. 5-methyltetrahydrofolate:NADP+ oxidoreductase, EC 1.5.1.20
   NADP + 5-Methyltetrahydrofolate ⇌ NADPH + 5-10-Methylenetetrahydrofolate + H+  (cytosol)
   Genes: bin_48.peg.3041

2. 5,10-methylenetetrahydrofolate:NADP+ oxidoreductase, EC 1.5.1.5
   NADP + 5-10-Methylenetetrahydrofolate ⇌ 5-10-Methenyltetrahydrofolate + NADPH  (cytosol)
   Genes: bin_48.peg.63

3. 5,10-Methenyltetrahydrofolate 5-hydrolase(decyclizing), EC 3.5.4.9
   H2O + 5-10-Methenyltetrahydrofolate ⇌ H+ + 10-Formyltetrahydrofolate  (cytosol)
   Genes: bin_48.peg.63

4. rxn03005, EC 2.1.2.2
   N-Formyl-GAR + 2 H+ + Tetrahydrofolate ⇌ GAR + H2O + 5-10-Methenyltetrahydrofolate  (cytosol)
   Genes: bin_48.peg.777

5. S-Aminomethyldihydrolipoylprotein:(6S)-tetrahydrofolate aminomethyltransferase (ammonia-forming), EC 2.1.2.10
   H2O + 5-10-Methenyltetrahydrofolate ⇌ H+ + 5-Formyltetrahydrofolate  (cytosol)
   Genes: bin_48.peg.1194

6. 5-Formyltetrahydrofolate cyclo-ligase (ADP-forming), EC 6.3.3.2
   5-Formyltetrahydrofolate + ATP → ADP + Phosphate + 5-10-Methenyltetrahydrofolate  (cytosol)
   Genes: bin_48.peg.1687

7. 5,6,7,8-Tetrahydrofolate:NADP+ oxidoreductase, EC 1.5.1.3
   NADP + Tetrahydrofolate ⇌ NADPH + H+ + Dihydrofolate  (cytosol)
   Genes: bin_48.peg.3152 or bin_48.peg.880 or bin_48.peg.281

8. Dihydrofolate:NADP+ oxidoreductase, EC 1.5.1.3
   Dihydrofolate + NADP ⇌ Folate + NADPH + H+  (cytosol)
   Genes: bin_48.peg.3152 or bin_48.peg.880 or bin_48.peg.281

Genes: bin_48.peg.3041, bin_48.peg.63, bin_48.peg.1687, bin_48.peg.777, bin_48.peg.1194, bin_48.peg.3152, bin_48.peg.880, bin_48.peg.281

Subsystem: One carbon pool by folate